Pathway: Sulfur cycle - Malurus melanocephalus (red-backed fairy wren)
KEGG pathway mmea01320
Organism: Malurus melanocephalus (red-backed fairy wren) (Eukaryotes > Animals > Birds > Passeriformes)
Projected from a reference pathway through KEGG orthologs, so not all of it need apply to this organism.
Class: Pathway map

Reactions
Sulfate => Adenylyl sulfate. ATP + Sulfate <=> Diphosphate + Adenylyl sulfate (R00529, EC 2.7.7.4). Catalysed by 3'-phosphoadenosine 5'-phosphosulfate synthase: PAPSS1 (130581140), PAPSS2 (130585333).
Adenylyl sulfate => 3'-Phosphoadenylyl sulfate. ATP + Adenylyl sulfate <=> ADP + 3'-Phosphoadenylyl sulfate (R00509, EC 2.7.1.25). Catalysed by 3'-phosphoadenosine 5'-phosphosulfate synthase: PAPSS1, PAPSS2.
